A KEGG organism pathway
Organism: Pseudomonas protegens CHA0 (Prokaryotes > Bacteria > other Gammaproteobacteria > Pseudomonas)
Genes are placed on KEGG's reference pathway by orthology. The organism may not use every step.

[Reaction sequence 1]
1. Chorismate <=> 4-Hydroxybenzoate. 4-Hydroxybenzoate + Pyruvate <=> Chorismate (R01302, EC 4.1.3.40). Catalysed by chorismate lyase: ubiC (PFLCHA0_c60640).
2. 4-Hydroxybenzoate + all-trans-Polyprenyl diphosphate => 4-Hydroxy-3-polyprenylbenzoate. all-trans-Polyprenyl diphosphate + 4-Hydroxybenzoate <=> 4-Hydroxy-3-polyprenylbenzoate + Diphosphate (R05000, EC 2.5.1.39). Catalysed by 4-hydroxybenzoate polyprenyltransferase: ubiA (PFLCHA0_c60650).
3. 4-Hydroxy-3-polyprenylbenzoate => 2-Polyprenylphenol. 2-Polyprenylphenol + CO2 <=> 4-Hydroxy-3-polyprenylbenzoate (R04985, EC 4.1.1.98). Catalysed by 4-hydroxy-3-polyprenylbenzoate decarboxylase: ubiD (PFLCHA0_c59370); flavin prenyltransferase: PFLCHA0_c54360.
4. 2-Polyprenylphenol => 2-Polyprenyl-6-hydroxyphenol. 2-Polyprenylphenol + NADPH + H+ + Oxygen <=> 2-Polyprenyl-6-hydroxyphenol + NADP+ + H2O (R08768, EC 1.14.13.240). Catalysed by 2-polyprenylphenol 6-hydroxylase: visC (PFLCHA0_c59200).
5. 2-Polyprenyl-6-hydroxyphenol => 2-Polyprenyl-6-methoxyphenol. 2-Polyprenyl-6-hydroxyphenol + S-Adenosyl-L-methionine <=> 2-Polyprenyl-6-methoxyphenol + S-Adenosyl-L-homocysteine (R08769, EC 2.1.1.222). Catalysed by 2-polyprenyl-6-hydroxyphenyl methylase / 3-demethylubiquinone-9 3-methyltransferase: ubiG (PFLCHA0_c43890).
6. 2-Polyprenyl-6-methoxyphenol => 2-Methoxy-6-all-trans-polyprenyl-1,4-benzoquinol. 2-Polyprenyl-6-methoxyphenol + Oxygen <=> 2-Methoxy-6-all-trans-polyprenyl-1,4-benzoquinol + H2O (R12658, EC 1.14.13.-). Catalysed by 2-octaprenyl-6-methoxyphenol hydroxylase: ubiH (PFLCHA0_c59220).
7. 2-Methoxy-6-all-trans-polyprenyl-1,4-benzoquinol => 5-Methoxy-2-methyl-3-(all-trans-polyprenyl)benzene-1,4-diol. S-Adenosyl-L-methionine + 2-Methoxy-6-all-trans-polyprenyl-1,4-benzoquinol <=> S-Adenosyl-L-homocysteine + 5-Methoxy-2-methyl-3-(all-trans-polyprenyl)benzene-1,4-diol (R09737, EC 2.1.1.201). Catalysed by demethylmenaquinone methyltransferase / 2-methoxy-6-polyprenyl-1,4-benzoquinol methylase: ubiE (PFLCHA0_c04340).
8. 5-Methoxy-2-methyl-3-(all-trans-polyprenyl)benzene-1,4-diol => 3-Demethylubiquinol. 5-Methoxy-2-methyl-3-(all-trans-polyprenyl)benzene-1,4-diol + Reduced acceptor + Oxygen <=> 3-Demethylubiquinol + Acceptor + H2O (R12067, EC 1.14.99.60). Catalysed by 3-demethoxyubiquinol 3-hydroxylase: coq (PFLCHA0_c55700).
9. 3-Demethylubiquinol => Ubiquinol. S-Adenosyl-L-methionine + 3-Demethylubiquinol <=> S-Adenosyl-L-homocysteine + Ubiquinol (R12657, EC 2.1.1.64). Catalysed by 2-polyprenyl-6-hydroxyphenyl methylase / 3-demethylubiquinone-9 3-methyltransferase: ubiG.

[Further reactions]
Chorismate <=> Isochorismate (R01717, EC 5.4.4.2). Catalysed by salicylate biosynthesis isochorismate synthase: pchA (PFLCHA0_c35300).
1,4-Dihydroxy-2-naphthoyl-CoA => 1,4-Dihydroxy-2-naphthoate. 1,4-Dihydroxy-2-naphthoyl-CoA + H2O <=> 1,4-Dihydroxy-2-naphthoate + CoA (R07262, EC 3.1.2.28). Catalysed by 1,4-dihydroxy-2-naphthoyl-CoA hydrolase: PFLCHA0_c17830.
Demethylmenaquinol => Menaquinol. Demethylmenaquinol + S-Adenosyl-L-methionine <=> Menaquinol + S-Adenosyl-L-homocysteine (R09736, EC 2.1.1.163). Catalysed by demethylmenaquinone methyltransferase / 2-methoxy-6-polyprenyl-1,4-benzoquinol methylase: ubiE.
Phylloquinone => Phylloquinol. Phylloquinone + NADH + H+ <=> Phylloquinol + NAD+ (R03816, EC 1.6.5.2). Catalysed by NAD(P)H dehydrogenase (quinone): PFLCHA0_c07760, PFLCHA0_c27770, PFLCHA0_c34630; NAD(P)H dehydrogenase (quinone): wrbA (PFLCHA0_c45290).
Links 2-Polyprenyl-3-methyl-6-methoxy-1,4-benzoquinone and 2-Polyprenyl-3-methyl-5-hydroxy-6-methoxy-1,4-benzoquinone. 2-Polyprenyl-3-methyl-6-methoxy-1,4-benzoquinone + Reduced acceptor + Oxygen <=> 2-Polyprenyl-3-methyl-5-hydroxy-6-methoxy-1,4-benzoquinone + Acceptor + H2O (R08775, EC 1.14.13.-). Catalysed by 3-demethoxyubiquinol 3-hydroxylase: coq.
Menaquinone => Menaquinol. Menaquinone + H+ + NADH <=> Menaquinol + NAD+ (R02964, EC 1.6.5.2). Catalysed by NAD(P)H dehydrogenase (quinone): PFLCHA0_c07760, PFLCHA0_c27770, PFLCHA0_c34630; NAD(P)H dehydrogenase (quinone): wrbA.
3-(4-Hydroxyphenyl)pyruvate => Homogentisate. 3-(4-Hydroxyphenyl)pyruvate + Oxygen <=> Homogentisate + CO2 (R02521, EC 1.13.11.27). Catalysed by 4-hydroxyphenylpyruvate dioxygenase: hpd (PFLCHA0_c34170).
4-Hydroxybenzoyl-CoA => 4-Hydroxybenzoate. 4-Hydroxybenzoyl-CoA + H2O <=> 4-Hydroxybenzoate + CoA (R01301, EC 3.1.2.23). Catalysed by 4-hydroxybenzoyl-CoA thioesterase: ybgC (PFLCHA0_c47420).
2-Polyprenyl-6-methoxyphenol + Oxygen <=> 2-Polyprenyl-6-methoxy-1,4-benzoquinone + H2O (R08773, EC 1.14.13.-). Catalysed by 2-octaprenyl-6-methoxyphenol hydroxylase: ubiH.
2-Polyprenyl-6-methoxy-1,4-benzoquinone + S-Adenosyl-L-methionine <=> 2-Polyprenyl-3-methyl-6-methoxy-1,4-benzoquinone + S-Adenosyl-L-homocysteine (R08774). Catalysed by demethylmenaquinone methyltransferase / 2-methoxy-6-polyprenyl-1,4-benzoquinol methylase: ubiE.

This pathway is Ubiquinone and other terpenoid-quinone biosynthesis - Pseudomonas protegens CHA0.
KEGG pathway pprc00130
Class: Metabolism > Metabolism of cofactors and vitamins

[Modules complete in this genome]
Ubiquinone biosynthesis, prokaryotes, chorismate (+ polyprenyl-PP) => ubiquinol (M00117)
